# Phosphatidylcholine Biosynthesis PC(24:0/18:2(9Z,12Z)) (PW168449)

Organism: Rattus norvegicus
Category: Metabolic
Propagated by homology from PW015877

## Description
Phosphatidylcholines (PC) are a class of phospholipids that incorporate a phosphocholine headgroup into a diacylglycerol backbone. They are the most abundant phospholipid in eukaryotic cell membranes and has both structural and signalling roles. In eukaryotes, there exist two phosphatidylcholine biosynthesis pathways: the Kennedy pathway and the methylation pathway. The Kennedy pathway begins with the direct phosphorylation of free choline into phosphocholine followed by conversion into CDP-choline and subsequently phosphatidylcholine. It is the major synthesis route in animals. The methylation pathway involves the 3 successive methylations of phosphatidylethanolamine to form phosphatidylcholine. The first reaction of the Kennedy pathway involves the cytosol-localized enzyme choline/ethanolamine kinase catalyzing the conversion of choline into phosphocholine. Second, choline-phosphate cytidylyltransferase, localized to the endoplasmic reticulum membrane, catalyzes the conversion of phosphocholine to CDP-choline. Last, choline/ethanolaminephosphotransferase catalyzes phosphatidylcholine biosynthesis from CDP-choline. It requires either magnesium or manganese ions as cofactors. A parallel Kennedy pathway forms phosphatidylethanolamine from ethanolamine - the only difference being a different enzyme, ethanolamine-phosphate cytidylyltransferase, catalyzing the second step. Phosphatidylethanolamine is also synthesized from phosphatidylserine in the mitochondrial membrane by phosphatidylserine decarboxylase. Phosphatidylethanolamine funnels into the methylation pathway in which phosphatidylethanolamine N-methyltransferase (PEMT) then catalyzes three sequential N-methylation steps to convert phosphatidylethanolamine to phosphatidylcholine. PEMT uses S-adenosyl-L-methionine as a methyl donor.

## Proteins
Ethanolamine-phosphate cytidylyltransferase (Pcyt2, Q6AZ30); Ethanolamine-phosphate cytidylyltransferase (Pcyt2, O88637); Phosphatidylethanolamine N-methyltransferase (Pemt, Q08388); Phosphatidylethanolamine N-methyltransferase (Pemt, Q5BK89); Choline-phosphate cytidylyltransferase; Choline/ethanolamine kinase; Choline/EthanolaminePhosphoTransferase

## Genes in the diagram
Pcyt1b, Etnk2, Selenoi, Pisd

## Metabolites
Adenosine diphosphate; Adenosine triphosphate; Carbon dioxide; CDP-Choline; CDP-ethanolamine; Choline; Cytidine monophosphate; Cytidine triphosphate; DG(24:0/18:2(9Z,12Z)/0:0); Ethanolamine; Hydrogen Ion; O-Phosphoethanolamine; PC(24:0/18:2(9Z,12Z)); PE(24:0/18:2(9Z,12Z)); PE-NMe(24:0/18:2(9Z,12Z)); PE-NMe2(24:0/18:2(9Z,12Z)); Phosphorylcholine; PS(24:0/18:2(9Z,12Z)); Pyrophosphate; S-Adenosylhomocysteine; S-Adenosylmethionine

## Reactions among these elements
1. Ethanolamine + Adenosine triphosphate => O-Phosphoethanolamine + Adenosine diphosphate + Hydrogen Ion; catalysed by Choline/ethanolamine kinase (Chka)
2. Cytidine triphosphate + O-Phosphoethanolamine => Pyrophosphate + CDP-ethanolamine; catalysed by Ethanolamine-phosphate cytidylyltransferase (Pcyt2)
3. CDP-ethanolamine + DG(24:0/18:2(9Z,12Z)/0:0) => Cytidine monophosphate + PE(24:0/18:2(9Z,12Z)); catalysed by Choline/ethanolaminephosphotransferase
4. S-Adenosylmethionine + PE(24:0/18:2(9Z,12Z)) => S-Adenosylhomocysteine + PE-NMe(24:0/18:2(9Z,12Z)); catalysed by Phosphatidylethanolamine N-methyltransferase
5. PE-NMe(24:0/18:2(9Z,12Z)) + S-Adenosylmethionine => PE-NMe2(24:0/18:2(9Z,12Z)) + S-Adenosylhomocysteine; catalysed by Phosphatidylethanolamine N-methyltransferase
6. S-Adenosylmethionine + PE-NMe2(24:0/18:2(9Z,12Z)) => S-Adenosylhomocysteine + PC(24:0/18:2(9Z,12Z)); catalysed by Phosphatidylethanolamine N-methyltransferase
7. Choline + Adenosine triphosphate => Phosphorylcholine + Adenosine diphosphate; catalysed by Choline/ethanolamine kinase (Chka)
8. Phosphorylcholine + Cytidine triphosphate + Hydrogen Ion => CDP-Choline + Pyrophosphate; catalysed by Choline-phosphate cytidylyltransferase (Pcyt1a)
9. CDP-Choline + DG(24:0/18:2(9Z,12Z)/0:0) => Cytidine monophosphate + Hydrogen Ion + PC(24:0/18:2(9Z,12Z)); catalysed by Choline/ethanolaminephosphotransferase
10. Phosphorylcholine => CDP-Choline; catalysed by Choline-phosphate cytidylyltransferase A (Pcyt2)
11. PS(24:0/18:2(9Z,12Z)) => PE(24:0/18:2(9Z,12Z)) + Carbon dioxide; catalysed by Phosphatidylserine decarboxylase